One subsystem of EMBL GEMs Bradyrhizobium elkanii WSM2783, a genome-scale metabolic model of Bradyrhizobium elkanii WSM2783: 3 reactions and 2 genes.
The model file names no subsystems; reactions are grouped by the subsystem or pathway that their identifiers have in BiGG, VMH, KEGG or MetaCyc, so a group may be only a fragment of its pathway.

1. L-2,3,4,5-tetrahydrodipicolinate N2-acetyltransferase, EC 2.3.1.89
   Acetyl-CoA + H2O + 2,3,4,5-Tetrahydrodipicolinate → CoA + N-Acetyl-L-2-amino-6-oxopimelate  (cytosol)
   Genes: WP_028166729.1

2. E N-acetyl-L,L-diaminopimelate aminotransferase, EC 2.6.1.-
   L-Glutamate + N-Acetyl-L-2-amino-6-oxopimelate ⇌ 2-Oxoglutarate + N6-Acetyl-LL-2,6-diaminoheptanedioate  (cytosol)
   Genes: WP_028163456.1

3. N-acetyl-L,L-diaminopimelate deacetylase, EC 3.5.1.47
   H2O + N6-Acetyl-LL-2,6-diaminoheptanedioate ⇌ LL-2,6-Diaminoheptanedioate + Acetate  (cytosol)

Genes: WP_028163456.1, WP_028166729.1

Subsystem: Lysine biosynthesis